Path2Models BMID000000142668: Histidine metabolism
Organism: Campylobacter jejuni subsp. jejuni (strain S3)
10 reactions and 10 genes.
The model assigns no subsystems; reactions are grouped by the KEGG pathway of their KEGG reaction, so a group may be only a fragment of its pathway. Arrows are two-way because the pipeline did not curate directions.

1. 1-(5-phospho-D-ribosyl)-ATP:diphosphate phospho-alpha-D-ribosyl-transferase (MNXR55088_i), EC 2.4.2.17
   ATP + 5-phosphoribosyl diphosphate <-> diphosphate(3-) + 1-(5-phospho-D-ribosyl)-ATP  (intracellular)
   Genes: CJS3_1678

2. Phosphoribosyl-ATP pyrophosphohydrolase (MNXR4426_i), EC 3.6.1.31
   H(+) + diphosphate(3-) + 1-(5-phosphoribosyl)-5'-AMP <-> 1-(5-phospho-D-ribosyl)-ATP + H2O  (intracellular)
   Genes: CJS3_1685

3. 5-Amino-2-oxopentanoate:2-oxoglutarate aminotransferase (MNXR31722_i), EC 2.6.1.9
   3-(imidazol-4-yl)-2-oxopropyl phosphate(2-) + L-glutamate <-> L-histidinol phosphate(1-) + 2-oxoglutarate  (intracellular)
   Genes: CJS3_0303

4. L-Histidinol-phosphate phosphohydrolase (MNXR2969_i), EC 3.1.3.15
   L-histidinol(1+) + phosphate <-> L-histidinol phosphate(1-) + H2O  (intracellular)
   Genes: CJS3_1680

5. D-erythro-1-(Imidazol-4-yl)glycerol 3-phosphate hydro-lyase (MNXR3090_i), EC 4.2.1.19
   3-(imidazol-4-yl)-2-oxopropyl phosphate(2-) + H2O <-> D-erythro-1-(imidazol-4-yl)glycerol 3-phosphate(2-)  (intracellular)
   Genes: CJS3_1680

6. R04558 (MNXR31741_i), EC 2.4.2.-, 4.1.3.-
   H(+) + D-erythro-1-(imidazol-4-yl)glycerol 3-phosphate(2-) + 5-amino-1-(5-phospho-D-ribosyl)imidazole-4-carboxamide(2-) + L-glutamate <-> 5-[(5-phospho-1-deoxy-D-ribulos-1-ylimino)methylamino]-1-(5-phospho-D-ribosyl)imidazole-4-carboxamide + L-glutamine zwitterion  (intracellular)
   Genes: CJS3_1414 or CJS3_1684 or CJS3_1415 or CJS3_1681

7. N-(5'-Phospho-D-ribosylformimino)-5-amino-1- (5''-phospho-D-ribosyl)-4-imidazolecarboxamide ketol-isomerase (MNXR4439_i), EC 5.3.1.16
   1-(5-phospho-D-ribosyl)-5-[(5-phospho-D-ribosylamino)methylideneamino]imidazole-4-carboxamide(4-) <-> 5-[(5-phospho-1-deoxy-D-ribulos-1-ylimino)methylamino]-1-(5-phospho-D-ribosyl)imidazole-4-carboxamide  (intracellular)
   Genes: CJS3_1682

8. 1-(5-phospho-D-ribosyl)-AMP 1,6-hydrolase (MNXR4424_i), EC 3.5.4.19
   1-(5-phospho-D-ribosyl)-5-[(5-phospho-D-ribosylamino)methylideneamino]imidazole-4-carboxamide(4-) <-> 1-(5-phosphoribosyl)-5'-AMP + H2O  (intracellular)
   Genes: CJS3_1685

9. L-histidinal:NAD+ oxidoreductase (MNXR59227_i), EC 1.1.1.23
   H2O + L-histidinal + NAD(+) <-> 2 H(+) + NADH(2-) + L-histidine zwitterion  (intracellular)
   Genes: CJS3_1679

10. L-Histidinol:NAD+ oxidoreductase (MNXR58251_i), EC 1.1.1.23
   H(+) + NADH(2-) + L-histidinal <-> L-histidinol(1+) + NAD(+)  (intracellular)
   Genes: CJS3_1679